Transport, Outer Membrane Porin in Clostridium botulinum A str ATCC 3502
Subsystem of EMBL GEMs Clostridium botulinum A str ATCC 3502, a genome-scale metabolic model of Clostridium botulinum A str ATCC 3502. It holds 63 reactions and 2 genes.
The model file names no subsystems; reactions are grouped by the subsystem or pathway that their identifiers have in BiGG, VMH, KEGG or MetaCyc, so a group may be only a fragment of its pathway.

reaction | equation | compartment | EC | gene rule | PMID
ABUTtex: 4-aminobutyrate transport via diffusion (extracellular to periplasm) | 4-Aminobutanoate [extracellular space] ⇌ 4-Aminobutanoate [periplasm] | several | - | - | -
ACGAtex: N-Acetyl-D-glucosamine transport via diffusion (extracellular to periplasm) | N-Acetyl-D-glucosamine [extracellular space] ⇌ N-Acetyl-D-glucosamine [periplasm] | several | - | - | -
ACtex: Acetate transport via diffusion (extracellular to periplasm) | Acetate [extracellular space] ⇌ Acetate [periplasm] | several | - | YP_001255150.1 | -
ADEtex: Adenine transport via diffusion (extracellular to periplasm) | Adenine [extracellular space] ⇌ Adenine [periplasm] | several | - | - | -
AGMtex: Agmatine transport via diffusion (extracellular to periplasm) | Agmatine [extracellular space] ⇌ Agmatine [periplasm] | several | - | - | -
ALAtex: L-alanine transport via diffusion (extracellular to periplasm) | L-Alanine [extracellular space] ⇌ L-Alanine [periplasm] | several | - | - | -
ARGtex: L-arginine transport via diffusion (extracellular to periplasm) | L-Arginine [extracellular space] ⇌ L-Arginine [periplasm] | several | - | - | -
ASO3tex: Arsenite transport via diffusion (extracellular to periplasm) | Arsenite [extracellular space] ⇌ Arsenite [periplasm] | several | - | - | -
BUTtex: Butyrate transport via diffusion (extracellular to periplasm) | Butyrate (n-C4:0) [extracellular space] ⇌ Butyrate (n-C4:0) [periplasm] | several | - | YP_001255150.1 | -
CA2tex: Calcium (Ca+2) transport via diffusion (extracellular to periplasm) | Calcium [extracellular space] ⇌ Calcium [periplasm] | several | 3.6.3.8 | YP_001255150.1 | -
CD2tex: Cadmium (Cd+2) transport via diffusion (extracellular to periplasm) | Cadmium [extracellular space] ⇌ Cadmium [periplasm] | several | - | YP_001255150.1 | -
CLBtex: Cellobiose transport transport via diffusion extracellular to periplasm | Cellobiose [extracellular space] ⇌ Cellobiose [periplasm] | several | - | YP_001254507.1 | -
CLBtpp: Cellobiose transport via permease | Cellobiose [periplasm] → Cellobiose [cytosol] | several | - | - | -
CLtex: Chloride (Cl-1) transport via diffusion (extracellular to periplasm) | Chloride [extracellular space] ⇌ Chloride [periplasm] | several | - | YP_001255150.1 | -
CO2tex: CO2 transport via diffusion (extracellular to periplasm) | CO2 [extracellular space] ⇌ CO2 [periplasm] | several | - | YP_001255150.1 | -
COBALT2tex: Cobalt (Co+2) transport via diffusion (extracellular to periplasm) | Co2+ [extracellular space] ⇌ Co2+ [periplasm] | several | - | YP_001255150.1 | -
CSNtex: Cytosine transport via diffusion (extracellular to periplasm) | Cytosine [extracellular space] ⇌ Cytosine [periplasm] | several | - | - | -
CU2tex: Copper (Cu+2) transport via diffusion (extracellular to periplasm) | Cu2+ [extracellular space] ⇌ Cu2+ [periplasm] | several | - | YP_001255150.1 | -
CUtex: Copper (Cu+1) transport via diffusion (extracellular to periplasm) | Cu+ [extracellular space] ⇌ Cu+ [periplasm] | several | - | YP_001255150.1 | -
DARBtex: D-arabinose transport via diffusion (extracellular to periplasm) | D Arabinose [extracellular space] ⇌ D Arabinose [periplasm] | several | - | YP_001254507.1 | -
DCAtex: Decanoate transport via diffusion (extracellular to periplasm) | Decanoate (n-C10:0) [extracellular space] ⇌ Decanoate (n-C10:0) [periplasm] | several | - | - | -
DDGLCNtex: 2-dehydro-3-deoxy-D-gluconate transport via diffusion (extracellular to periplasm) | 2-Dehydro-3-deoxy-D-gluconate [extracellular space] ⇌ 2-Dehydro-3-deoxy-D-gluconate [periplasm] | several | - | - | -
ETOHtex: Ethanol transport via diffusion (extracellular to periplasm) | Ethanol [extracellular space] ⇌ Ethanol [periplasm] | several | - | YP_001255150.1 | -
FE2tex: Iron (II) transport via diffusion (extracellular to periplasm) | Fe2+ [extracellular space] ⇌ Fe2+ [periplasm] | several | - | YP_001255150.1 | -
FE3tex: Iron (III) transport via diffusion (extracellular to periplasm) | Fe3+ [extracellular space] ⇌ Fe3+ [periplasm] | several | - | YP_001255150.1 | -
FORtex: Formate transport via diffusion (extracellular to periplasm) | Formate [extracellular space] ⇌ Formate [periplasm] | several | - | YP_001255150.1 | -
G3PEtex: Glycero-3-phosphoethanolamine transport via diffusion (extracellular to periplasm) | Sn-Glycero-3-phosphoethanolamine [extracellular space] ⇌ Sn-Glycero-3-phosphoethanolamine [periplasm] | several | - | - | -
GLCURtex: D-glucuronat transport via diffusion (extracellular to periplasm) | D-Glucuronate [extracellular space] ⇌ D-Glucuronate [periplasm] | several | - | YP_001255150.1 | -
GLYCtex: Glycerol transport via diffusion (extracellular to periplasm) | Glycerol [extracellular space] ⇌ Glycerol [periplasm] | several | - | YP_001255150.1 | -
GLYtex: Glycine transport via diffusion (extracellular to periplasm) | Glycine [extracellular space] ⇌ Glycine [periplasm] | several | - | - | -
H2Otex: H2O transport via diffusion (extracellular to periplasm) | H2O [extracellular space] ⇌ H2O [periplasm] | several | - | YP_001255150.1 (can also be spontaneous) | -
H2Stex: H2s transport via diffusion (extracellular to periplasm) | Hydrogen sulfide [extracellular space] ⇌ Hydrogen sulfide [periplasm] | several | - | - | -
H2tex: Hydrogen transport via diffusion (extracellular to periplasm) | H2 [extracellular space] ⇌ H2 [periplasm] | several | - | YP_001255150.1 | -
HIStex: L-histidine transport via diffusion (extracellular to periplasm) | L-Histidine [extracellular space] ⇌ L-Histidine [periplasm] | several | - | - | -
Htex: Proton transport via diffusion (extracellular to periplasm) | H+ [extracellular space] ⇌ H+ [periplasm] | several | - | YP_001255150.1 | -
HXAtex: Hexanoate transport via diffusion (extracellular to periplasm) | Hexanoate (n-C6:0) [extracellular space] ⇌ Hexanoate (n-C6:0) [periplasm] | several | - | - | -
HYXNtex: Hypoxanthine transport via diffusion (extracellular to periplasm) | Hypoxanthine [extracellular space] ⇌ Hypoxanthine [periplasm] | several | - | YP_001255150.1 | -
ILEtex: L-isoleucine transport via diffusion (extracellular to periplasm) | L-Isoleucine [extracellular space] ⇌ L-Isoleucine [periplasm] | several | - | YP_001255150.1 | -
LALALGLUtex: L-alanyl-L-glutamate transport via diffusion (extracellular to periplasm) | L-alanine-L-glutamate [extracellular space] ⇌ L-alanine-L-glutamate [periplasm] | several | - | - | -
LEUtex: L-leucine transport via diffusion (extracellular to periplasm) | L-Leucine [extracellular space] ⇌ L-Leucine [periplasm] | several | - | YP_001255150.1 | -
LYStex: L-lysine transport via diffusion (extracellular to periplasm) | L-Lysine [extracellular space] ⇌ L-Lysine [periplasm] | several | - | YP_001255150.1 | -
MEOHtex: Methanol transport via diffusion (extracellular to periplasm) | Methanol [extracellular space] ⇌ Methanol [periplasm] | several | - | YP_001255150.1 | -
MG2tex: Magnesium (Mg+2) transport via diffusion (extracellular to periplasm) | Magnesium [extracellular space] ⇌ Magnesium [periplasm] | several | - | YP_001255150.1 | -
MNtex: Manganese (Mn+2) transport via diffusion (extracellular to periplasm) | Mn2+ [extracellular space] ⇌ Mn2+ [periplasm] | several | - | YP_001255150.1 | -
N2Otex: Nitrious oxide transport via diffusion (extracellular to periplasm) | Nitrous oxide [extracellular space] ⇌ Nitrous oxide [periplasm] | several | - | - | -
NAtex: Sodium transport via diffusion (extracellular to periplasm) | Sodium [extracellular space] ⇌ Sodium [periplasm] | several | - | YP_001255150.1 | -
NH4tex: Ammonia transport via diffusion (extracellular to periplasm) | Ammonium [extracellular space] ⇌ Ammonium [periplasm] | several | - | YP_001255150.1 (can also be spontaneous) | -
NI2tex: Nickel transport via diffusion (extracellular to periplasm) | Nickel [extracellular space] ⇌ Nickel [periplasm] | several | - | YP_001255150.1 | -
NO2tex: Nitrite transport via diffusion (extracellular to periplasm) | Nitrite [extracellular space] ⇌ Nitrite [periplasm] | several | - | YP_001255150.1 | -
NO3tex: Nitrate transport via diffusion (extracellular to periplasm) | Nitrate [extracellular space] ⇌ Nitrate [periplasm] | several | - | YP_001255150.1 | -
OCTAtex: Octanoate transport via diffusion (extracellular to periplasm) | Octanoate (n-C8:0) [extracellular space] ⇌ Octanoate (n-C8:0) [periplasm] | several | - | - | -
ORNtex: Ornithine transport via diffusion (extracellular to periplasm) | Ornithine [extracellular space] ⇌ Ornithine [periplasm] | several | - | - | -
PItex: Phosphate transport via diffusion (extracellular to periplasm) | Phosphate [extracellular space] ⇌ Phosphate [periplasm] | several | - | YP_001255150.1 | -
PPAtex: Propionate transport via diffusion | Propionate (n-C3:0) [extracellular space] ⇌ Propionate (n-C3:0) [periplasm] | several | - | YP_001255150.1 | -
PTRCtex: Putrescine transport via diffusion (extracellular to periplasm) | Putrescine [extracellular space] ⇌ Putrescine [periplasm] | several | - | - | -
PYRtex: Pyruvate transport via diffusion (extracellular to periplasm) | Pyruvate [extracellular space] ⇌ Pyruvate [periplasm] | several | - | YP_001255150.1 | -
SERtex: L-serine transport via diffusion (extracellular to periplasm) | L-Serine [extracellular space] ⇌ L-Serine [periplasm] | several | - | - | -
SO3tex: Sulfite transport via diffusion (extracellular to periplasm) | Sulfite [extracellular space] ⇌ Sulfite [periplasm] | several | - | YP_001255150.1 | -
SO4tex: Sulfate transport via diffusion (extracellular to periplasm) | Sulfate [extracellular space] ⇌ Sulfate [periplasm] | several | - | YP_001255150.1 | -
THRtex: L-threonine transport via diffusion (extracellular to periplasm) | L-Threonine [extracellular space] ⇌ L-Threonine [periplasm] | several | - | - | -
TREtex: Trehalose transport via diffusion (extracellular to periplasm) | Trehalose [extracellular space] ⇌ Trehalose [periplasm] | several | - | - | -
VALtex: L-valine transport via diffusion (extracellular to periplasm) | L-Valine [extracellular space] ⇌ L-Valine [periplasm] | several | - | YP_001255150.1 | -
Zn2tex: Zinc (Zn+2) transport via diffusion (extracellular to periplasm) | Zinc [extracellular space] ⇌ Zinc [periplasm] | several | - | YP_001255150.1 | -